One subsystem of Path2Models BMID000000141444, a genome-scale metabolic model of Bacteroides fragilis (strain ATCC 25285 / NCTC 9343): 8 reactions and 13 genes.
The model assigns no subsystems; reactions are grouped by the KEGG pathway of their KEGG reaction, so a group may be only a fragment of its pathway. Arrows are two-way because the pipeline did not curate directions.

reaction | equation | compartment | EC | gene rule | PMID
5,10-Methylenetetrahydrofolate:glycine hydroxymethyltransferase | (6R)-5,10-methylenetetrahydrofolate + H2O + glycine ⇌ L-serine + (6S)-5,6,7,8-tetrahydrofolate | intracellular | 2.1.2.1 | BF2258 or BF1290 | -
RXN-5341.c | H2O + linamarin ⇌ beta-D-glucose + 2-hydroxy-2-methylpropanenitrile | intracellular | 3.2.1.21 | BF0278 or BF0339 or BF0758 or BF0766 or BF2900 or BF4170 | -
RXN-9674.c | beta-D-glucose + (2R)-2-hydroxy-2-methylbutanenitrile ⇌ lotaustralin + H2O | intracellular | 3.2.1.21 | BF0278 or BF0339 or BF0758 or BF0766 or BF2900 or BF4170 | -
RXN-9588.c | H2O + dhurrin ⇌ beta-D-glucose + (S)-4-hydroxymandelonitrile | intracellular | 3.2.1.-, 3.2.1.21 | BF0278 or BF0339 or BF0758 or BF0766 or BF2900 or BF4170 | -
amygdalin beta-glucosidase | H2O + (R)-amygdalin ⇌ (R)-prunasin + D-glucopyranose | intracellular | 3.2.1.117, 3.2.1.21 | BF0278 or BF0339 or BF0758 or BF0766 or BF2900 or BF4170 | -
(R)-Prunasin beta-D-glucohydrolase | H2O + (R)-prunasin ⇌ mandelonitrile + D-glucopyranose | intracellular | 3.2.1.118, 3.2.1.21 | BF0278 or BF0339 or BF0758 or BF0766 or BF2900 or BF4170 | -
L-aspartate:ammonia ligase (AMP-forming) | H(+) + diphosphate(3-) + AMP + L-asparagine zwitterion ⇌ NH4(+) + ATP + L-aspartate(1-) | intracellular | 6.3.1.1, 6.3.5.4 | BF3607 or BF0556 or BF2661 or BF2680 or BF4039 | -
L-Asparagine amidohydrolase | NH4(+) + L-aspartate(1-) ⇌ L-asparagine zwitterion + H2O | intracellular | 3.5.1.1, 3.5.1.38, 3.5.5.4 | BF0556 or BF2680 or BF4039 or BF2661 or BF3607 | -

Genes: BF3607, BF0556, BF2661, BF2680, BF4039, BF2258, BF1290, BF0278, BF0339, BF0758, BF0766, BF2900, BF4170

Subsystem: Cyanoamino acid metabolism